Metabolic pathways - Lacinutrix sp. Bg11-31 (part 3 of 6)
KEGG pathway laci01100
Organism: Lacinutrix sp. Bg11-31 (Prokaryotes > Bacteria > Bacteroidota > Lacinutrix)
The steps and any description are KEGG's general ones. This genome's genes are matched to them by orthology.

Cysteine biosynthesis, homocysteine + serine => cysteine (module M00338, complete in this genome)
Step 1: L-Serine + L-Homocysteine <=> L-Cystathionine. L-Serine + L-Homocysteine <=> L-Cystathionine + H2O (R01290, EC 4.2.1.22). Catalysed by cystathionine beta-synthase: CW733_01130, CW733_03780.
Step 2: L-Cystathionine <=> L-Cysteine. L-Cystathionine + H2O <=> L-Cysteine + Ammonia + 2-Oxobutanoate (R01001, EC 4.4.1.1). Catalysed by cystathionine gamma-lyase: CW733_13460.

Tetrahydrofolate biosynthesis, GTP => THF (module M00126, partly present)
Step 1: GTP <=> Formamidopyrimidine nucleoside triphosphate. GTP + H2O <=> Formamidopyrimidine nucleoside triphosphate (R00428, EC 3.5.4.16). Catalysed by GTP cyclohydrolase IA: CW733_05285, CW733_09075.
Step 2: Formamidopyrimidine nucleoside triphosphate <=> 2,5-Diaminopyrimidine nucleoside triphosphate. Formamidopyrimidine nucleoside triphosphate + H2O <=> 2,5-Diaminopyrimidine nucleoside triphosphate + Formate (R05046, EC 3.5.4.16). Catalysed by GTP cyclohydrolase IA: CW733_05285, CW733_09075.
Step 3: 2,5-Diaminopyrimidine nucleoside triphosphate <=> 2,5-Diamino-6-(5'-triphosphoryl-3',4'-trihydroxy-2'-oxopentyl)-amino-4-oxopyrimidine (R05048, EC 3.5.4.16). Catalysed by GTP cyclohydrolase IA: CW733_05285, CW733_09075.
Step 4: 2,5-Diamino-6-(5'-triphosphoryl-3',4'-trihydroxy-2'-oxopentyl)-amino-4-oxopyrimidine <=> 7,8-Dihydroneopterin 3'-triphosphate. 7,8-Dihydroneopterin 3'-triphosphate + H2O <=> 2,5-Diamino-6-(5'-triphosphoryl-3',4'-trihydroxy-2'-oxopentyl)-amino-4-oxopyrimidine (R04639, EC 3.5.4.16). Catalysed by GTP cyclohydrolase IA: CW733_05285, CW733_09075.
Step 5: 7,8-Dihydroneopterin 3'-triphosphate <=> Dihydroneopterin phosphate. Reaction R04638. No gene is listed for this step.
Step 6: Dihydroneopterin phosphate <=> 7,8-Dihydroneopterin. Reaction R04621. No gene is listed for this step.
Step 7: 7,8-Dihydroneopterin <=> 6-(Hydroxymethyl)-7,8-dihydropterin. 7,8-Dihydroneopterin <=> Glycolaldehyde + 6-(Hydroxymethyl)-7,8-dihydropterin (R03504, EC 4.1.2.25). Catalysed by 7,8-dihydroneopterin aldolase/epimerase/oxygenase: folB (CW733_12955).
Step 8: 6-(Hydroxymethyl)-7,8-dihydropterin <=> 6-Hydroxymethyl-7,8-dihydropterin diphosphate. Reaction R03503. No gene is listed for this step.
Step 9: From the product of step 7: 6-(Hydroxymethyl)-7,8-dihydropterin <=> Dihydropteroate. 6-(Hydroxymethyl)-7,8-dihydropterin + 4-Aminobenzoate <=> Dihydropteroate + H2O (R03066, EC 2.5.1.15). Catalysed by dihydropteroate synthase: folP (CW733_08945).
Step 10: From the product of step 8: 6-Hydroxymethyl-7,8-dihydropterin diphosphate <=> Dihydropteroate. 6-Hydroxymethyl-7,8-dihydropterin diphosphate + 4-Aminobenzoate <=> Diphosphate + Dihydropteroate (R03067, EC 2.5.1.15). Catalysed by dihydropteroate synthase: folP.
Step 11: Dihydropteroate <=> Dihydrofolate. ATP + Dihydropteroate + L-Glutamate <=> ADP + Orthophosphate + Dihydrofolate (R02237, EC 6.3.2.12, 6.3.2.17). Catalysed by dihydrofolate synthase / folylpolyglutamate synthase: CW733_00065.
Step 12: Dihydrofolate <=> Tetrahydrofolate. Tetrahydrofolate + NAD+ <=> Dihydrofolate + NADH + H+ (R00936, EC 1.5.1.3). Catalysed by dihydrofolate reductase: CW733_14945. Alternatively: Tetrahydrofolate + NADP+ <=> Dihydrofolate + NADPH + H+ (R00939, EC 1.5.1.3). Catalysed by dihydrofolate reductase: CW733_14945.

Reductive citrate cycle (Arnon-Buchanan cycle) (module M00173, partly present)
Step 1: Acetyl-CoA <=> Pyruvate. Reaction R01196 or R10866. No gene is listed for this step.
Step 2: Pyruvate <=> Phosphoenolpyruvate. ATP + Pyruvate + H2O <=> AMP + Phosphoenolpyruvate + Orthophosphate (R00199, EC 2.7.9.2). Catalysed by pyruvate, water dikinase: CW733_04225.
Step 3: Phosphoenolpyruvate <=> Oxaloacetate. Orthophosphate + Oxaloacetate <=> H2O + Phosphoenolpyruvate + CO2 (R00345, EC 4.1.1.31). Catalysed by phosphoenolpyruvate carboxylase: CW733_10135.
  Alternative to steps 2-3: Pyruvate <=> Oxaloacetate. ATP + Pyruvate + HCO3- <=> ADP + Orthophosphate + Oxaloacetate (R00344, EC 6.4.1.1). Catalysed by pyruvate carboxylase: CW733_00365; pyruvate carboxylase subunit A: accC (CW733_05990).
Step 4: Oxaloacetate <=> (S)-Malate. Reaction R00342 (mdh), as in step 10 of module M00009.
Step 5: (S)-Malate <=> Fumarate. Reaction R01082 (fumC), as in step 9 of module M00009.
Step 6: Fumarate <=> Succinate. Reaction R02164 (sdhA, CW733_11725, CW733_11735), as in step 8 of module M00009.
Step 7: Succinate <=> Succinyl-CoA. Reaction R00405 (CW733_04065, CW733_00480), as in step 7 of module M00009.
Step 8: Succinyl-CoA <=> 2-Oxoglutarate. Reaction R01197. No gene is listed for this step.
Step 9: 2-Oxoglutarate <=> Isocitrate. Reaction R00267 (CW733_07435), as in step 3 of module M00009.
Step 10: Isocitrate <=> cis-Aconitate. Reaction R01900 (CW733_07650, CW733_07655), as in step 2 of module M00009.
Step 11: cis-Aconitate <=> Citrate. Reaction R01325 (CW733_07650, CW733_07655), as in step 2 of module M00009.
Step 12: Citrate <=> (3S)-Citryl-CoA. Reaction R01322. No gene is listed for this step.
Step 13: (3S)-Citryl-CoA <=> Oxaloacetate + Acetyl-CoA. Reaction R00354. No gene is listed for this step.

KDO2-lipid A biosynthesis, Raetz pathway, LpxL-LpxM type (module M00060, partly present)
Step 1: UDP-N-acetyl-alpha-D-glucosamine <=> UDP-3-O-(3-hydroxytetradecanoyl)-N-acetylglucosamine. (3R)-3-Hydroxytetradecanoyl-[acyl-carrier protein] + UDP-N-acetyl-alpha-D-glucosamine <=> Acyl-carrier protein + UDP-3-O-(3-hydroxytetradecanoyl)-N-acetylglucosamine (R04567, EC 2.3.1.129). Catalysed by UDP-N-acetylglucosamine acyltransferase: CW733_04045.
Step 2: UDP-3-O-(3-hydroxytetradecanoyl)-N-acetylglucosamine <=> UDP-3-O-(3-hydroxytetradecanoyl)-D-glucosamine. UDP-3-O-(3-hydroxytetradecanoyl)-N-acetylglucosamine + H2O <=> UDP-3-O-(3-hydroxytetradecanoyl)-D-glucosamine + Acetate (R04587, EC 3.5.1.108). Catalysed by UDP-3-O-[3-hydroxymyristoyl] N-acetylglucosamine deacetylase / 3-hydroxyacyl-[acyl-carrier-protein] dehydratase: CW733_04040.
Step 3: UDP-3-O-(3-hydroxytetradecanoyl)-D-glucosamine <=> UDP-2,3-bis(3-hydroxytetradecanoyl)glucosamine. UDP-3-O-(3-hydroxytetradecanoyl)-D-glucosamine + (3R)-3-Hydroxytetradecanoyl-[acyl-carrier protein] <=> UDP-2,3-bis(3-hydroxytetradecanoyl)glucosamine + Acyl-carrier protein (R04550, EC 2.3.1.191). Catalysed by UDP-3-O-[3-hydroxymyristoyl] glucosamine N-acyltransferase: lpxD (CW733_04035), CW733_04055.
Step 4: UDP-2,3-bis(3-hydroxytetradecanoyl)glucosamine <=> Lipid X. UDP-2,3-bis(3-hydroxytetradecanoyl)glucosamine + H2O <=> UMP + Lipid X (R04549, EC 3.6.1.54). Catalysed by UDP-2,3-diacylglucosamine hydrolase: CW733_13325.
Step 5: UDP-2,3-bis(3-hydroxytetradecanoyl)glucosamine + Lipid X <=> Lipid A disaccharide. UDP-2,3-bis(3-hydroxytetradecanoyl)glucosamine + Lipid X <=> UDP + Lipid A disaccharide (R04606, EC 2.4.1.182). Catalysed by lipid-A-disaccharide synthase: lpxB (CW733_09960).
Step 6: Lipid A disaccharide <=> 2,3,2'3'-Tetrakis(3-hydroxytetradecanoyl)-D-glucosaminyl-1,6-beta-D-glucosamine 1,4'-bisphosphate. ATP + Lipid A disaccharide <=> ADP + 2,3,2'3'-Tetrakis(3-hydroxytetradecanoyl)-D-glucosaminyl-1,6-beta-D-glucosamine 1,4'-bisphosphate (R04657, EC 2.7.1.130). Catalysed by tetraacyldisaccharide 4'-kinase: lpxK (CW733_09650).
Step 7: 2,3,2'3'-Tetrakis(3-hydroxytetradecanoyl)-D-glucosaminyl-1,6-beta-D-glucosamine 1,4'-bisphosphate <=> 3-Deoxy-D-manno-octulosonyl-lipid IV(A). 2,3,2'3'-Tetrakis(3-hydroxytetradecanoyl)-D-glucosaminyl-1,6-beta-D-glucosamine 1,4'-bisphosphate + CMP-3-deoxy-D-manno-octulosonate <=> 3-Deoxy-D-manno-octulosonyl-lipid IV(A) + CMP (R04658, EC 2.4.99.12). Catalysed by 3-deoxy-D-manno-octulosonic-acid transferase: CW733_14905.
Step 8: 3-Deoxy-D-manno-octulosonyl-lipid IV(A) <=> KDO2-lipid IVA. 3-Deoxy-D-manno-octulosonyl-lipid IV(A) + CMP-3-deoxy-D-manno-octulosonate <=> KDO2-lipid IVA + CMP (R05074, EC 2.4.99.13). Catalysed by 3-deoxy-D-manno-octulosonic-acid transferase: CW733_14905.
Step 9: KDO2-lipid IVA <=> Lauroyl-KDO2-lipid IV(A). Dodecanoyl-[acyl-carrier protein] + KDO2-lipid IVA <=> Lauroyl-KDO2-lipid IV(A) + Acyl-carrier protein (R05146, EC 2.3.1.241). Catalysed by Kdo2-lipid IVA lauroyltransferase/acyltransferase: CW733_06560.
Step 10: Lauroyl-KDO2-lipid IV(A) <=> KDO2-lipid A. Reaction R05075. No gene is listed for this step.

Glycolysis (Embden-Meyerhof pathway), glucose => pyruvate (module M00001, partly present)
Step 1: alpha-D-Glucose <=> alpha-D-Glucose 6-phosphate. Reaction R01786 or R02189 or R09085. No gene is listed for this step.
Step 2: alpha-D-Glucose 6-phosphate <=> D-Fructose 6-phosphate (R13199, EC 5.3.1.9). Catalysed by glucose-6-phosphate isomerase: CW733_13695.
Step 3: D-Fructose 6-phosphate <=> D-Fructose 1,6-bisphosphate. ATP + D-Fructose 6-phosphate <=> ADP + D-Fructose 1,6-bisphosphate (R00756, EC 2.7.1.11). Catalysed by 6-phosphofructokinase 1: pfkA (CW733_05160).
Step 4: D-Fructose 1,6-bisphosphate <=> Glycerone phosphate + D-Glyceraldehyde 3-phosphate. Reaction R01068 (CW733_09785), as in step 7 of module M00003.
Step 5: Glycerone phosphate <=> D-Glyceraldehyde 3-phosphate. Reaction R01015 (CW733_08965), as in step 6 of module M00003.
Step 6: D-Glyceraldehyde 3-phosphate <=> 3-Phospho-D-glyceroyl phosphate. Reaction R01061 (gap, CW733_07290), as in step 5 of module M00003.
Step 7: 3-Phospho-D-glyceroyl phosphate <=> 3-Phospho-D-glycerate. Reaction R01512 (pgk), as in step 4 of module M00003.
Step 8: 3-Phospho-D-glycerate <=> 2-Phospho-D-glycerate. Reaction R01518 (CW733_06990, CW733_15625), as in step 3 of module M00003.
Step 9: 2-Phospho-D-glycerate <=> Phosphoenolpyruvate. Reaction R00658 (CW733_09255), as in step 2 of module M00003.
Step 10: Phosphoenolpyruvate <=> Pyruvate. ATP + Pyruvate <=> ADP + Phosphoenolpyruvate (R00200, EC 2.7.1.40). Catalysed by pyruvate kinase: pyk (CW733_12455).

Lysine biosynthesis, succinyl-DAP pathway, aspartate => lysine (module M00016, partly present)
Step 1: L-Aspartate <=> 4-Phospho-L-aspartate. Reaction R00480 (CW733_11405, CW733_11760, CW733_05355, CW733_15730), as in step 1 of module M00527.
Step 2: 4-Phospho-L-aspartate <=> L-Aspartate 4-semialdehyde. Reaction R02291 (CW733_13245), as in step 2 of module M00527.
Step 3: L-Aspartate 4-semialdehyde <=> (2S,4S)-4-Hydroxy-2,3,4,5-tetrahydrodipicolinate. Reaction R10147 (CW733_07155), as in step 3 of module M00527.
Step 4: (2S,4S)-4-Hydroxy-2,3,4,5-tetrahydrodipicolinate <=> 2,3,4,5-Tetrahydrodipicolinate. Reaction R04198 (dapB), as in step 4 of module M00527. Alternatively: Reaction R04199 (dapB), as in step 4 of module M00527.
Step 5: 2,3,4,5-Tetrahydrodipicolinate <=> N-Succinyl-2-L-amino-6-oxoheptanedioate. Succinyl-CoA + 2,3,4,5-Tetrahydrodipicolinate + H2O <=> CoA + N-Succinyl-2-L-amino-6-oxoheptanedioate (R04365, EC 2.3.1.117). Catalysed by 2,3,4,5-tetrahydropyridine-2,6-dicarboxylate N-succinyltransferase: CW733_00275.
Step 6: N-Succinyl-2-L-amino-6-oxoheptanedioate <=> N-Succinyl-LL-2,6-diaminoheptanedioate. N-Succinyl-LL-2,6-diaminoheptanedioate + 2-Oxoglutarate <=> N-Succinyl-2-L-amino-6-oxoheptanedioate + L-Glutamate (R04475, EC 2.6.1.17). Catalysed by acetylornithine/N-succinyldiaminopimelate aminotransferase: CW733_10190, CW733_14305.
Step 7: N-Succinyl-LL-2,6-diaminoheptanedioate <=> LL-2,6-Diaminoheptanedioate. Reaction R02734. No gene is listed for this step.
Step 8: LL-2,6-Diaminoheptanedioate <=> meso-2,6-Diaminoheptanedioate. Reaction R02735 (CW733_07280), as in step 6 of module M00527.
Step 9: meso-2,6-Diaminoheptanedioate <=> L-Lysine. Reaction R00451 (lysA), as in step 7 of module M00527.

Riboflavin biosynthesis, plants and bacteria, GTP => riboflavin/FMN/FAD (module M00125, partly present)
Step 1: GTP <=> 2,5-Diamino-6-(5-phospho-D-ribosylamino)pyrimidin-4(3H)-one. GTP + 4 H2O <=> Formate + 2,5-Diamino-6-(5-phospho-D-ribosylamino)pyrimidin-4(3H)-one + 2 Orthophosphate (R00425, EC 3.5.4.25). Catalysed by 3,4-dihydroxy 2-butanone 4-phosphate synthase / GTP cyclohydrolase II: ribB (CW733_03240).
Step 2: 2,5-Diamino-6-(5-phospho-D-ribosylamino)pyrimidin-4(3H)-one <=> 5-Amino-6-(5'-phosphoribosylamino)uracil. 2,5-Diamino-6-(5-phospho-D-ribosylamino)pyrimidin-4(3H)-one + H2O <=> 5-Amino-6-(5'-phosphoribosylamino)uracil + Ammonia (R03459, EC 3.5.4.26). Catalysed by diaminohydroxyphosphoribosylaminopyrimidine deaminase / 5-amino-6-(5-phosphoribosylamino)uracil reductase: ribD (CW733_07215).
Step 3: 5-Amino-6-(5'-phosphoribosylamino)uracil <=> 5-Amino-6-(5'-phospho-D-ribitylamino)uracil. 5-Amino-6-(5'-phospho-D-ribitylamino)uracil + NADP+ <=> 5-Amino-6-(5'-phosphoribosylamino)uracil + NADPH + H+ (R03458, EC 1.1.1.193). Catalysed by diaminohydroxyphosphoribosylaminopyrimidine deaminase / 5-amino-6-(5-phosphoribosylamino)uracil reductase: ribD.
Step 4: 5-Amino-6-(5'-phospho-D-ribitylamino)uracil <=> 5-Amino-6-(1-D-ribitylamino)uracil. Reaction R07280. No gene is listed for this step.
Step 5: New starting compound: D-Ribulose 5-phosphate <=> L-3,4-Dihydroxybutan-2-one 4-phosphate. D-Ribulose 5-phosphate <=> L-3,4-Dihydroxybutan-2-one 4-phosphate + Formate (R07281, EC 4.1.99.12). Catalysed by 3,4-dihydroxy 2-butanone 4-phosphate synthase / GTP cyclohydrolase II: ribB.
Step 6: 5-Amino-6-(1-D-ribitylamino)uracil + L-3,4-Dihydroxybutan-2-one 4-phosphate <=> 6,7-Dimethyl-8-(D-ribityl)lumazine. 5-Amino-6-(1-D-ribitylamino)uracil + L-3,4-Dihydroxybutan-2-one 4-phosphate <=> 6,7-Dimethyl-8-(D-ribityl)lumazine + 2 H2O + Orthophosphate (R04457, EC 2.5.1.78). Catalysed by 6,7-dimethyl-8-ribityllumazine synthase: CW733_01465.
Step 7: 6,7-Dimethyl-8-(D-ribityl)lumazine <=> Riboflavin. 2 6,7-Dimethyl-8-(D-ribityl)lumazine <=> Riboflavin + 5-Amino-6-(1-D-ribitylamino)uracil (R00066, EC 2.5.1.9). Catalysed by riboflavin synthase: CW733_13135.
Step 8: Riboflavin <=> FMN. ATP + Riboflavin <=> ADP + FMN (R00549, EC 2.7.1.26). Catalysed by riboflavin kinase / FMN adenylyltransferase: CW733_11325.
Step 9: FMN <=> FAD. ATP + FMN <=> Diphosphate + FAD (R00161, EC 2.7.7.2). Catalysed by riboflavin kinase / FMN adenylyltransferase: CW733_11325.

Menaquinone biosynthesis, chorismate (+ polyprenyl-PP) => menaquinol (module M00116, partly present)
Step 1: Chorismate <=> Isochorismate (R01717, EC 5.4.4.2). Catalysed by isochorismate synthase: CW733_03550.
Step 2: Isochorismate <=> 2-Succinyl-5-enolpyruvyl-6-hydroxy-3-cyclohexene-1-carboxylate. Isochorismate + 2-Oxoglutarate <=> 2-Succinyl-5-enolpyruvyl-6-hydroxy-3-cyclohexene-1-carboxylate + CO2 (R08165, EC 2.2.1.9). Catalysed by 2-succinyl-5-enolpyruvyl-6-hydroxy-3-cyclohexene-1-carboxylate synthase: menD (CW733_03555).
Step 3: 2-Succinyl-5-enolpyruvyl-6-hydroxy-3-cyclohexene-1-carboxylate <=> (1R,6R)-6-Hydroxy-2-succinylcyclohexa-2,4-diene-1-carboxylate. Reaction R08166. No gene is listed for this step.
Step 4: (1R,6R)-6-Hydroxy-2-succinylcyclohexa-2,4-diene-1-carboxylate <=> 2-Succinylbenzoate. 2-Succinylbenzoate + H2O <=> (1R,6R)-6-Hydroxy-2-succinylcyclohexa-2,4-diene-1-carboxylate (R04031, EC 4.2.1.113). Catalysed by o-succinylbenzoate synthase: CW733_03590.
Step 5: 2-Succinylbenzoate <=> 2-Succinylbenzoyl-CoA. ATP + 2-Succinylbenzoate + CoA <=> AMP + Diphosphate + 2-Succinylbenzoyl-CoA (R04030, EC 6.2.1.26). Catalysed by o-succinylbenzoate---CoA ligase: CW733_03600.
Step 6: 2-Succinylbenzoyl-CoA <=> 1,4-Dihydroxy-2-naphthoyl-CoA. 2-Succinylbenzoyl-CoA <=> 1,4-Dihydroxy-2-naphthoyl-CoA + H2O (R07263, EC 4.1.3.36). Catalysed by naphthoate synthase: CW733_03575.
Step 7: 1,4-Dihydroxy-2-naphthoyl-CoA <=> 1,4-Dihydroxy-2-naphthoate. 1,4-Dihydroxy-2-naphthoyl-CoA + H2O <=> 1,4-Dihydroxy-2-naphthoate + CoA (R07262, EC 3.1.2.28). Catalysed by 1,4-dihydroxy-2-naphthoyl-CoA hydrolase: CW733_03545.
Step 8: 1,4-Dihydroxy-2-naphthoate + all-trans-Polyprenyl diphosphate <=> Demethylmenaquinol. all-trans-Polyprenyl diphosphate + 1,4-Dihydroxy-2-naphthoate <=> Demethylmenaquinol + Diphosphate + CO2 (R10757, EC 2.5.1.74). Catalysed by 1,4-dihydroxy-2-naphthoate polyprenyltransferase: menA (CW733_03580).
Step 9: Demethylmenaquinol <=> Menaquinol. Demethylmenaquinol + S-Adenosyl-L-methionine <=> Menaquinol + S-Adenosyl-L-homocysteine (R09736, EC 2.1.1.163). Catalysed by demethylmenaquinone methyltransferase / 2-methoxy-6-polyprenyl-1,4-benzoquinol methylase: CW733_09765.

Pimeloyl-ACP biosynthesis, BioC-BioH pathway, malonyl-ACP => pimeloyl-ACP (module M00572, partly present)
Step 1: Malonyl-[acyl-carrier protein] <=> Malonyl-[acp] methyl ester. Reaction R09543. No gene is listed for this step.
Step 2: Malonyl-[acp] methyl ester <=> 3-Ketoglutaryl-[acp] methyl ester. Malonyl-[acp] methyl ester + Malonyl-[acyl-carrier protein] <=> 3-Ketoglutaryl-[acp] methyl ester + CO2 + Acyl-carrier protein (R10115, EC 2.3.1.179, 2.3.1.41). Catalysed by 3-oxoacyl-[acyl-carrier-protein] synthase I: CW733_13210; 3-oxoacyl-[acyl-carrier-protein] synthase II: fabF.
Step 3: 3-Ketoglutaryl-[acp] methyl ester <=> 3-Hydroxyglutaryl-[acp] methyl ester. 3-Ketoglutaryl-[acp] methyl ester + NADPH + H+ <=> 3-Hydroxyglutaryl-[acp] methyl ester + NADP+ (R10116, EC 1.1.1.100). Catalysed by 3-oxoacyl-[acyl-carrier protein] reductase: CW733_00125, fabG, CW733_05290, CW733_09585.
Step 4: 3-Hydroxyglutaryl-[acp] methyl ester <=> Enoylglutaryl-[acp] methyl ester. 3-Hydroxyglutaryl-[acp] methyl ester <=> Enoylglutaryl-[acp] methyl ester + H2O (R10117, EC 4.2.1.59). Catalysed by 3-hydroxyacyl-[acyl-carrier-protein] dehydratase: CW733_13205.
Step 5: Enoylglutaryl-[acp] methyl ester <=> Glutaryl-[acp] methyl ester. Enoylglutaryl-[acp] methyl ester + NADPH + H+ <=> Glutaryl-[acp] methyl ester + NADP+ (R10118, EC 1.3.1.10). Catalysed by enoyl-[acyl-carrier protein] reductase I: CW733_07125.
Step 6: Glutaryl-[acp] methyl ester <=> 3-Ketopimeloyl-[acp] methyl ester. Glutaryl-[acp] methyl ester + Malonyl-[acyl-carrier protein] <=> 3-Ketopimeloyl-[acp] methyl ester + CO2 + Acyl-carrier protein (R10119, EC 2.3.1.179, 2.3.1.41). Catalysed by 3-oxoacyl-[acyl-carrier-protein] synthase I: CW733_13210; 3-oxoacyl-[acyl-carrier-protein] synthase II: fabF.
Step 7: 3-Ketopimeloyl-[acp] methyl ester <=> 3-Hydroxypimeloyl-[acp] methyl ester. 3-Ketopimeloyl-[acp] methyl ester + NADPH + H+ <=> 3-Hydroxypimeloyl-[acp] methyl ester + NADP+ (R10120, EC 1.1.1.100). Catalysed by 3-oxoacyl-[acyl-carrier protein] reductase: CW733_00125, fabG, CW733_05290, CW733_09585.
Step 8: 3-Hydroxypimeloyl-[acp] methyl ester <=> Enoylpimeloyl-[acp] methyl ester. 3-Hydroxypimeloyl-[acp] methyl ester <=> Enoylpimeloyl-[acp] methyl ester + H2O (R10121, EC 4.2.1.59). Catalysed by 3-hydroxyacyl-[acyl-carrier-protein] dehydratase: CW733_13205.
Step 9: Enoylpimeloyl-[acp] methyl ester <=> Pimeloyl-[acyl-carrier protein] methyl ester. Enoylpimeloyl-[acp] methyl ester + NADPH + H+ <=> Pimeloyl-[acyl-carrier protein] methyl ester + NADP+ (R10122, EC 1.3.1.10). Catalysed by enoyl-[acyl-carrier protein] reductase I: CW733_07125.
Step 10: Pimeloyl-[acyl-carrier protein] methyl ester <=> Pimeloyl-[acyl-carrier protein]. Reaction R09725. No gene is listed for this step.

Methionine biosynthesis, aspartate => homoserine => methionine (module M00017, partly present)
Step 1: L-Aspartate <=> 4-Phospho-L-aspartate. Reaction R00480 (CW733_11405, CW733_11760, CW733_05355, CW733_15730), as in step 1 of module M00527.
Step 2: 4-Phospho-L-aspartate <=> L-Aspartate 4-semialdehyde. Reaction R02291 (CW733_13245), as in step 2 of module M00527.
Step 3: L-Aspartate 4-semialdehyde <=> L-Homoserine. Reaction R01773 (CW733_05355, CW733_15730), as in step 3 of module M00018. Alternatively: Reaction R01775 (CW733_05355, CW733_15730), as in step 3 of module M00018.
Step 4: L-Homoserine <=> O-Succinyl-L-homoserine. Reaction R01777. No gene is listed for this step.
Step 5: O-Succinyl-L-homoserine <=> L-Cystathionine. Reaction R03260. No gene is listed for this step.
Step 6: From the product of step 3: L-Homoserine <=> O-Phospho-L-homoserine. Reaction R01771 (CW733_05360), as in step 4 of module M00018.
Step 7: O-Phospho-L-homoserine <=> L-Cystathionine. Reaction R13363. No gene is listed for this step.
Step 8: L-Cystathionine <=> L-Homocysteine. L-Cystathionine + H2O <=> L-Homocysteine + Ammonia + Pyruvate (R01286, EC 4.4.1.13). Catalysed by cysteine-S-conjugate beta-lyase: CW733_02655.
Step 9: L-Homocysteine <=> L-Methionine. 5-Methyltetrahydrofolate + L-Homocysteine <=> Tetrahydrofolate + L-Methionine (R00946, EC 2.1.1.13). Catalysed by 5-methyltetrahydrofolate--homocysteine methyltransferase: CW733_15745, metH (CW733_15755).

Siroheme biosynthesis, glutamyl-tRNA => siroheme (module M00846, partly present)
Step 1: L-Glutamyl-tRNA(Glu) <=> (S)-4-Amino-5-oxopentanoate. Reaction R04109 (hemA), as in step 2 of module M00121.
Step 2: (S)-4-Amino-5-oxopentanoate <=> 5-Aminolevulinate. Reaction R02272 (hemL), as in step 3 of module M00121.
Step 3: 5-Aminolevulinate <=> Porphobilinogen. Reaction R00036 (CW733_12120), as in step 4 of module M00121.
Step 4: Porphobilinogen <=> Hydroxymethylbilane. Reaction R00084 (CW733_12085), as in step 5 of module M00121.
Step 5: Hydroxymethylbilane <=> Uroporphyrinogen III. Reaction R03165 (CW733_10970), as in step 6 of module M00121.
Step 6: Uroporphyrinogen III <=> Precorrin 2. 2 S-Adenosyl-L-methionine + Uroporphyrinogen III <=> 2 S-Adenosyl-L-homocysteine + Precorrin 2 (R03194, EC 2.1.1.107). Catalysed by uroporphyrin-III C-methyltransferase: cobA (CW733_15795).
Step 7: Precorrin 2 <=> Sirohydrochlorin. Precorrin 2 + NAD+ <=> Sirohydrochlorin + NADH + H+ (R03947, EC 1.3.1.76). Catalysed by precorrin-2 dehydrogenase: CW733_15800.
Step 8: Sirohydrochlorin <=> Siroheme. Reaction R02864. No gene is listed for this step.

Phenylacetate degradation, phenylaxetate => acetyl-CoA/succinyl-CoA (module M00878, partly present)
Step 1: Phenylacetic acid <=> Phenylacetyl-CoA. Reaction R02539. No gene is listed for this step.
Step 2: Phenylacetyl-CoA <=> 2-(1,2-Epoxy-1,2-dihydrophenyl)acetyl-CoA. Phenylacetyl-CoA + Oxygen + NADPH + H+ <=> 2-(1,2-Epoxy-1,2-dihydrophenyl)acetyl-CoA + H2O + NADP+ (R09838, EC 1.14.13.149). Catalysed by ring-1,2-phenylacetyl-CoA epoxidase subunit PaaA: CW733_15350; ring-1,2-phenylacetyl-CoA epoxidase subunit PaaB: CW733_15355; ring-1,2-phenylacetyl-CoA epoxidase subunit PaaC: paaI (CW733_15360); ring-1,2-phenylacetyl-CoA epoxidase subunit PaaD: paaJ (CW733_15365); ring-1,2-phenylacetyl-CoA epoxidase subunit PaaE: CW733_12660, CW733_15345.
Step 3: 2-(1,2-Epoxy-1,2-dihydrophenyl)acetyl-CoA <=> 2-Oxepin-2(3H)-ylideneacetyl-CoA (R09837, EC 5.3.3.18). Catalysed by 2-(1,2-epoxy-1,2-dihydrophenyl)acetyl-CoA isomerase: CW733_15370.
Step 4: 2-Oxepin-2(3H)-ylideneacetyl-CoA <=> 3-Oxo-5,6-dehydrosuberyl-CoA semialdehyde. 2-Oxepin-2(3H)-ylideneacetyl-CoA + H2O <=> 3-Oxo-5,6-dehydrosuberyl-CoA semialdehyde (R09836, EC 3.3.2.12). Catalysed by oxepin-CoA hydrolase / 3-oxo-5,6-dehydrosuberyl-CoA semialdehyde dehydrogenase: CW733_15390.
Step 5: 3-Oxo-5,6-dehydrosuberyl-CoA semialdehyde <=> 3-Oxo-5,6-dehydrosuberyl-CoA. 3-Oxo-5,6-dehydrosuberyl-CoA semialdehyde + NADP+ + H2O <=> 3-Oxo-5,6-dehydrosuberyl-CoA + NADPH + H+ (R09820, EC 1.2.1.91). Catalysed by oxepin-CoA hydrolase / 3-oxo-5,6-dehydrosuberyl-CoA semialdehyde dehydrogenase: CW733_15390.
Step 6: 3-Oxo-5,6-dehydrosuberyl-CoA <=> 5-Carboxy-2-pentenoyl-CoA. 3-Oxo-5,6-dehydrosuberyl-CoA + CoA <=> 5-Carboxy-2-pentenoyl-CoA + Acetyl-CoA (R09839, EC 2.3.1.223). Catalysed by 2-(1,2-epoxy-1,2-dihydrophenyl)acetyl-CoA isomerase: CW733_15370.
Step 7: 5-Carboxy-2-pentenoyl-CoA <=> (3S)-3-Hydroxyadipyl-CoA. Reaction R06942. No gene is listed for this step.
Step 8: (3S)-3-Hydroxyadipyl-CoA <=> 3-Oxoadipyl-CoA. (3S)-3-Hydroxyadipyl-CoA + NAD+ <=> 3-Oxoadipyl-CoA + NADH + H+ (R06941, EC 1.1.1.157). Catalysed by 3-hydroxybutyryl-CoA dehydrogenase: CW733_07045, CW733_15375.
Step 9: 3-Oxoadipyl-CoA <=> Succinyl-CoA. Succinyl-CoA + Acetyl-CoA <=> CoA + 3-Oxoadipyl-CoA (R00829, EC 2.3.1.16). Catalysed by acetyl-CoA acyltransferase: CW733_02020.

De novo pyrimidine biosynthesis, glutamine (+ PRPP) => UMP (module M00051, partly present)
Step 1: L-Glutamine <=> Carbamoyl phosphate. 2 ATP + L-Glutamine + HCO3- + H2O <=> 2 ADP + Orthophosphate + L-Glutamate + Carbamoyl phosphate (R00575, EC 6.3.5.5). Catalysed by carbamoyl-phosphate synthase large subunit: CW733_02240; carbamoyl-phosphate synthase small subunit: CW733_09260.
Step 2: Carbamoyl phosphate <=> N-Carbamoyl-L-aspartate. Carbamoyl phosphate + L-Aspartate <=> Orthophosphate + N-Carbamoyl-L-aspartate (R01397, EC 2.1.3.2). Catalysed by aspartate carbamoyltransferase catalytic subunit: CW733_05600.
Step 3: N-Carbamoyl-L-aspartate <=> (S)-Dihydroorotate. (S)-Dihydroorotate + H2O <=> N-Carbamoyl-L-aspartate (R01993, EC 3.5.2.3). Catalysed by dihydroorotase: CW733_07380, CW733_10955.
Step 4: (S)-Dihydroorotate <=> Orotate. (S)-Dihydroorotate + Quinone <=> Orotate + Hydroquinone (R01868, EC 1.3.5.2). Catalysed by dihydroorotate dehydrogenase: CW733_07725.
Step 5: Orotate + 5-Phospho-alpha-D-ribose 1-diphosphate <=> Orotidine 5'-phosphate. Orotidine 5'-phosphate + Diphosphate <=> Orotate + 5-Phospho-alpha-D-ribose 1-diphosphate (R01870, EC 2.4.2.10). Catalysed by orotate phosphoribosyltransferase: CW733_08380.
Step 6: Orotidine 5'-phosphate <=> UMP. Orotidine 5'-phosphate <=> UMP + CO2 (R00965, EC 4.1.1.23). Catalysed by orotidine-5'-phosphate decarboxylase: pyrF (CW733_08785).

Arginine biosynthesis, glutamate => acetylcitrulline => arginine (module M00845, partly present)
Step 1: L-Glutamate <=> N-Acetyl-L-glutamate. Reaction R00259. No gene is listed for this step.
Step 2: N-Acetyl-L-glutamate <=> N-Acetyl-L-glutamate 5-phosphate. ATP + N-Acetyl-L-glutamate <=> ADP + N-Acetyl-L-glutamate 5-phosphate (R02649, EC 2.7.2.8). Catalysed by acetylglutamate kinase: argB (CW733_10180).
Step 3: N-Acetyl-L-glutamate 5-phosphate <=> N-Acetyl-L-glutamate 5-semialdehyde. N-Acetyl-L-glutamate 5-semialdehyde + Orthophosphate + NADP+ <=> N-Acetyl-L-glutamate 5-phosphate + NADPH + H+ (R03443, EC 1.2.1.38). Catalysed by N-acetyl-gamma-glutamyl-phosphate reductase: CW733_10200.
Step 4: N-Acetyl-L-glutamate 5-semialdehyde <=> N-Acetylornithine. N-Acetylornithine + 2-Oxoglutarate <=> N-Acetyl-L-glutamate 5-semialdehyde + L-Glutamate (R02283, EC 2.6.1.11). Catalysed by acetylornithine/N-succinyldiaminopimelate aminotransferase: CW733_10190, CW733_14305.
Step 5: N-Acetylornithine + Carbamoyl phosphate <=> N-Acetyl-L-citrulline. Reaction R07245. No gene is listed for this step.
Step 6: N-Acetyl-L-citrulline <=> L-Citrulline. N-Acetyl-L-citrulline + H2O <=> Acetate + L-Citrulline (R09107, EC 3.5.1.16). Catalysed by acetylornithine deacetylase: CW733_10175.
Step 7: L-Citrulline + L-Aspartate <=> N-(L-Arginino)succinate. ATP + L-Citrulline + L-Aspartate <=> AMP + Diphosphate + N-(L-Arginino)succinate (R01954, EC 6.3.4.5). Catalysed by argininosuccinate synthase: CW733_10205.
Step 8: N-(L-Arginino)succinate <=> L-Arginine + Fumarate. N-(L-Arginino)succinate <=> Fumarate + L-Arginine (R01086, EC 4.3.2.1). Catalysed by argininosuccinate lyase: argH (CW733_10170).

PreQ1 biosynthesis, GTP => 7-Aminomethyl-7-deazaguanine (module M00988, partly present)
Step 1: GTP <=> Formamidopyrimidine nucleoside triphosphate. Reaction R00428 (CW733_05285, CW733_09075), as in step 1 of module M00126.
Step 2: Formamidopyrimidine nucleoside triphosphate <=> 2,5-Diaminopyrimidine nucleoside triphosphate. Reaction R05046 (CW733_05285, CW733_09075), as in step 2 of module M00126.
Step 3: 2,5-Diaminopyrimidine nucleoside triphosphate <=> 2,5-Diamino-6-(5'-triphosphoryl-3',4'-trihydroxy-2'-oxopentyl)-amino-4-oxopyrimidine. Reaction R05048 (CW733_05285, CW733_09075), as in step 3 of module M00126.
Step 4: 2,5-Diamino-6-(5'-triphosphoryl-3',4'-trihydroxy-2'-oxopentyl)-amino-4-oxopyrimidine <=> 7,8-Dihydroneopterin 3'-triphosphate. Reaction R04639 (CW733_05285, CW733_09075), as in step 4 of module M00126.
Step 5: 7,8-Dihydroneopterin 3'-triphosphate <=> 6-Carboxy-5,6,7,8-tetrahydropterin. 7,8-Dihydroneopterin 3'-triphosphate + H2O <=> 6-Carboxy-5,6,7,8-tetrahydropterin + Acetaldehyde + Triphosphate (R09959, EC 4.1.2.50). Catalysed by 6-pyruvoyltetrahydropterin/6-carboxytetrahydropterin synthase: CW733_01295, CW733_13330.
Step 6: 6-Carboxy-5,6,7,8-tetrahydropterin <=> 7-Carboxy-7-carbaguanine. 6-Carboxy-5,6,7,8-tetrahydropterin <=> 7-Carboxy-7-carbaguanine + Ammonia (R10002, EC 4.3.99.3). Catalysed by 7-carboxy-7-deazaguanine synthase: CW733_09150.
Step 7: 7-Carboxy-7-carbaguanine <=> 7-Cyano-7-carbaguanine. Reaction R09978. No gene is listed for this step.
Step 8: 7-Cyano-7-carbaguanine <=> 7-Aminomethyl-7-carbaguanine. Reaction R07605. No gene is listed for this step.

Methylcitrate cycle (module M00982, partly present)
Step 1: Oxaloacetate + Propanoyl-CoA <=> 2-Methylcitrate. Reaction R00931. No gene is listed for this step.
Step 2: 2-Methylcitrate <=> 2-Methyl-trans-aconitate. Reaction R11263. No gene is listed for this step.
Step 3: 2-Methyl-trans-aconitate <=> (Z)-But-2-ene-1,2,3-tricarboxylate. Reaction R11264. No gene is listed for this step.
Step 4: (Z)-But-2-ene-1,2,3-tricarboxylate <=> (2S,3R)-3-Hydroxybutane-1,2,3-tricarboxylate. (2S,3R)-3-Hydroxybutane-1,2,3-tricarboxylate <=> (Z)-But-2-ene-1,2,3-tricarboxylate + H2O (R04425, EC 4.2.1.99). Catalysed by aconitate hydratase 2 / 2-methylisocitrate dehydratase: CW733_07655; aconitate hydratase A / 2-methylisocitrate dehydratase: CW733_07650.
Step 5: (2S,3R)-3-Hydroxybutane-1,2,3-tricarboxylate <=> Succinate. (2S,3R)-3-Hydroxybutane-1,2,3-tricarboxylate <=> Pyruvate + Succinate (R00409, EC 4.1.3.30). Catalysed by isocitrate/methylisocitrate lyase: CW733_14210.
Step 6: Succinate <=> Fumarate. Reaction R02164 (sdhA, CW733_11725, CW733_11735), as in step 8 of module M00009.
Step 7: Fumarate <=> (S)-Malate. Reaction R01082 (fumC), as in step 9 of module M00009.
Step 8: (S)-Malate <=> Oxaloacetate. Reaction R00342 (mdh), as in step 10 of module M00009. Alternatively: Reaction R00361 (mqo), as in step 10 of module M00009.

Shikimate pathway, phosphoenolpyruvate + erythrose-4P => chorismate (module M00022, partly present)
Step 1: Phosphoenolpyruvate + D-Erythrose 4-phosphate <=> 2-Dehydro-3-deoxy-D-arabino-heptonate 7-phosphate. Reaction R01826. No gene is listed for this step.
Step 2: 2-Dehydro-3-deoxy-D-arabino-heptonate 7-phosphate <=> 3-Dehydroquinate. 2-Dehydro-3-deoxy-D-arabino-heptonate 7-phosphate <=> 3-Dehydroquinate + Orthophosphate (R03083, EC 4.2.3.4). Catalysed by 3-dehydroquinate synthase: aroB (CW733_03995).
Step 3: 3-Dehydroquinate <=> 3-Dehydroshikimate. 3-Dehydroquinate <=> 3-Dehydroshikimate + H2O (R03084, EC 4.2.1.10). Catalysed by 3-dehydroquinate dehydratase II: aroQ (CW733_05730).
Step 4: 3-Dehydroshikimate <=> Shikimate. Reaction R02413. No gene is listed for this step.
Step 5: Shikimate <=> Shikimate 3-phosphate. ATP + Shikimate <=> ADP + Shikimate 3-phosphate (R02412, EC 2.7.1.71). Catalysed by shikimate kinase: CW733_07590.
